One subsystem of Path2Models BMID000000142087, a genome-scale metabolic model of Bacillus thuringiensis serovar kurstaki str. HD73: 14 reactions and 18 genes.
The model assigns no subsystems; reactions are grouped by the KEGG pathway of their KEGG reaction, so a group may be only a fragment of its pathway. Arrows are two-way because the pipeline did not curate directions.

- H(+) + UDP-N-acetylmuramoyl-L-alanyl-D-glutamyl-6-carboxy-L-lysyl-D-alanyl-D-alanine + ADP + phosphate ⇌ UDP-N-acetylmuramoyl-L-alanyl-D-gamma-glutamyl-meso-2,6-diaminoheptanedioate(4-) + ATP + D-alanyl-D-alanine in the intracellular. UDP-N-acetylmuramoyl-L-alanyl-D-glutamyl-meso-2,6-diaminoheptanedioate:D-alanyl-D-alanine ligase(ADP-forming) (EC 6.3.2.10, 6.3.2.15), encoded by HD73_0224.
- H(+) + D-alanyl-D-alanine + ADP + phosphate ⇌ 2 D-alanine zwitterion + ATP in the intracellular. D-alanine:D-alanine ligase (ADP-forming) (EC 6.3.2.4), encoded by HD73_0223 or HD73_3394.
- H(+) + ADP + UDP-N-acetyl-alpha-D-muramoyl-L-alanyl-gamma-D-glutamyl-L-lysyl-D-alanyl-D-alanine + phosphate ⇌ ATP + D-alanyl-D-alanine + UDP-N-acetylmuramoyl-L-alanyl-D-gamma-glutamyl-L-lysine(3-) in the intracellular. UDP-N-acetylmuramoyl-L-alanyl-D-glutamyl-L-lysine:alanyl-D-alanine ligase (ADP-forming) (EC 6.3.2.10), encoded by HD73_0224.
- H(+) + UDP-N-acetylmuramoyl-L-alanyl-D-gamma-glutamyl-meso-2,6-diaminoheptanedioate(4-) + ADP + phosphate ⇌ ATP + meso-2,6-diaminopimelic acid dizwitterion + UDP-N-acetylmuramoyl-L-alanyl-D-glutamate(4-) in the intracellular. UDP-N-acetylmuramoyl-L-alanyl-D-glutamate:(L)-meso-2,6-diaminoheptanedioate gamma-ligase (ADP-forming) (EC 6.3.2.13), encoded by HD73_4198.
- H(+) + ADP + phosphate + UDP-N-acetylmuramoyl-L-alanyl-D-glutamate(4-) ⇌ UDP-N-acetylmuramoyl-L-alaninate(3-) + ATP + D-glutamate in the intracellular. UDP-N-acetylmuramoyl-L-alanine:D-glutamate ligase(ADP-forming) (EC 6.3.2.9), encoded by HD73_4196.
- H(+) + UDP-N-acetylmuramoyl-L-alaninate(3-) + ADP + phosphate ⇌ ATP + L-alanine zwitterion + UDP-N-acetyl-alpha-D-muramate in the intracellular. UDP-N-acetylmuramate:L-alanine ligase (ADP-forming) (EC 6.3.2.8), encoded by HD73_4996.
- H(+) + NADH(2-) + UDP-N-acetyl-3-O-(1-carboxylatovinyl)-alpha-D-glucosamine ⇌ UDP-N-acetyl-alpha-D-muramate + NAD(+) in the intracellular. UDP-N-acetylmuramate:NADP+ oxidoreductase (EC 1.1.1.158), encoded by HD73_4193 or HD73_5435.
- H(+) + UDP-N-acetyl-3-O-(1-carboxylatovinyl)-alpha-D-glucosamine + NADPH ⇌ NADP(+) + UDP-N-acetyl-alpha-D-muramate in the intracellular. UDP-N-acetylmuramate:NADP+ oxidoreductase (EC 1.1.1.158), encoded by HD73_4193 or HD73_5435.
- H2O + Undecaprenyl diphosphate ⇌ H(+) + ditrans,octacis-undecaprenyl phosphate + phosphate in the intracellular. undecaprenyl-diphosphate phosphohydrolase (EC 3.6.1.27), encoded by HD73_0314 or HD73_0816 or HD73_1615 or HD73_3294.
- undecaprenyldiphosphonato-N-acetylmuramoyl-L-alanyl-D-gamma-glutamyl-L-lysyl-D-alanyl-D-alanine + UMP(2-) ⇌ UDP-N-acetyl-alpha-D-muramoyl-L-alanyl-gamma-D-glutamyl-L-lysyl-D-alanyl-D-alanine + ditrans,octacis-undecaprenyl phosphate in the intracellular. UDPMurAc(oyl-L-Ala-D-gamma-Glu-L-Lys-D-Ala-D-Ala):undecaprenyl-phosphate phospho-N-acetylmuramoyl-pentapeptide-transferase (EC 2.7.8.13), encoded by HD73_4197.
- UDP-N-acetylmuramoyl-L-alanyl-D-glutamyl-6-carboxy-L-lysyl-D-alanyl-D-alanine + ditrans,octacis-undecaprenyl phosphate ⇌ N-acetylmuramoyl-L-alanyl-D-glutamyl-meso-2,6-diaminopimelyl-D-alanyl-D-alanine-diphosphoundecaprenol + UMP(2-) in the intracellular. UDP-N-acetylmuramoyl-L-alanyl-gamma-D-glutamyl-meso-2,6-diaminopimeloyl-D-alanyl-D-alanine:undecaprenyl-phosphate phospho-N-acetylmuramoyl-pentapeptide-transferase (EC 2.7.8.13), encoded by HD73_4197.
- H(+) + N-acetylmuramoyl-L-alanyl-D-glutamyl-meso-2,6-diaminopimelyl-D-alanyl-D-alanine-diphosphoundecaprenyl-N-acetylglucosamine + UDP ⇌ N-acetylmuramoyl-L-alanyl-D-glutamyl-meso-2,6-diaminopimelyl-D-alanyl-D-alanine-diphosphoundecaprenol + UDP-N-acetyl-alpha-D-glucosamine(2-) in the intracellular. UDP-N-acetyl-D-glucosamine:undecaprenyl-diphospho-N-acetylmuramoyl-L-alanyl-gamma-D-glutamyl-meso-2,6-diaminopimeloyl-D-alanyl-D-alanine 4-beta-N-acetylglucosaminlytransferase (EC 2.4.1.227), encoded by HD73_4032 or HD73_4194 or HD73_4557.
- UDP-N-acetyl-alpha-D-glucosamine(2-) + phosphoenolpyruvate ⇌ UDP-N-acetyl-3-O-(1-carboxylatovinyl)-alpha-D-glucosamine + phosphate in the intracellular. Phosphoenolpyruvate:UDP-N-acetyl-D-glucosamine 1-carboxyvinyl-transferase (EC 2.5.1.7), encoded by HD73_5693 or HD73_5741.
- H(+) + undecaprenyldiphosphonato-N-acetyl-(N-acetylglucosaminyl)muramoyl-L-alanyl-gamma-D-glutamyl-L-lysyl-D-alanyl-D-alanine + UDP ⇌ undecaprenyldiphosphonato-N-acetylmuramoyl-L-alanyl-D-gamma-glutamyl-L-lysyl-D-alanyl-D-alanine + UDP-N-acetyl-alpha-D-glucosamine(2-) in the intracellular. UDP-N-acetyl-D-glucosamine:N-acetyl-alpha-D-muramyl(oyl-L-Ala-gamma-D-Glu-L-Lys-D-Ala-D-Ala)-diphosphoundecaprenol 4-beta-N-acetylglucosaminlytransferase (EC 2.4.1.227), encoded by HD73_4032 or HD73_4194 or HD73_4557.

Subsystem: Peptidoglycan biosynthesis